One subsystem of 856.21 (emmamglass/PATHGENN), a genome-scale metabolic model of Fusobacterium varium: 3 reactions and 8 genes.
The model file names no subsystems; reactions are grouped by the subsystem or pathway that their identifiers have in BiGG, VMH, KEGG or MetaCyc, so a group may be only a fragment of its pathway.
The model names genes by KEGG entries, such as fva:FV113G1_32190. These are probably homologs, not this organism's own genes.

reaction | equation | compartment | EC | gene rule | PMID
Acetyl-Coa:Phosphate Acetyltransferase | Phosphate + Acetyl-CoA <-> Acetylphosphate + CoA | cytosol | 2.3.1.8 | fva:FV113G1_32190 or fva:FV113G1_09980 or ful:C4N20_01465 or rtg:NCTC13098_06494 | -
Acetate Kinase (Ec:2.7.2.1) | ATP + Acetate <-> ADP + Acetylphosphate | cytosol | 2.7.2.1, 2.7.2.15 | fva:FV113G1_09970 | -
(5-L-Glutamyl)-Peptide:Taurine 5-Glutamyltransferase | Taurine + (5-L-Glutamyl)-peptide <-> 5-Glutamyl-taurine + Peptide | cytosol | 2.3.2.2 | fva:FV113G1_27300 or ful:C4N20_09780 or ful:C4N20_10035 | -

Genes: fva:FV113G1_32190, fva:FV113G1_09980, ful:C4N20_01465, rtg:NCTC13098_06494, fva:FV113G1_27300, ful:C4N20_09780, ful:C4N20_10035, fva:FV113G1_09970

Subsystem: Taurine and hypotaurine metabolism